One subsystem of Gut microbiome atlas model msp_0956, a genome-scale metabolic model of Fusobacterium sp. clos 1 1 (metagenomic species pangenome msp_0956): 13 reactions.
The model file names no subsystems; reactions are grouped by the subsystem or pathway that their identifiers have in BiGG, VMH, KEGG or MetaCyc, so a group may be only a fragment of its pathway.

reaction | equation | compartment | EC | gene rule | PMID
sn-Glycero-3-phosphocholine glycerophosphohydrolase | H2O + Glycerophosphocholine => Glycerol-3-phosphate + Choline | cytosol | 3.1.4.2, 3.1.4.46 | - | -
sn-Glycerol-3-phosphate:(acceptor) 2-oxidoreductase | FAD + Glycerol-3-phosphate <=> Glycerone-phosphate + FADH2 | cytosol | 1.1.99.5 | - | -
sn-Glycerol-3-phosphate:NAD+ 2-oxidoreductase | NADH + H+ + Glycerone-phosphate => NAD + Glycerol-3-phosphate | cytosol | 1.1.1.8, 1.1.1.94, 1.1.1.261 | - | -
CTP:sn-glycerol-3-phosphate cytidylyltransferase | CTP + Glycerol-3-phosphate <=> PPi + CDPglycerol | cytosol | 2.7.7.39 | - | -
CDPdiacylglycerol:sn-glycerol-3-phosphate 3-phosphatidyltransferase | Glycerol-3-phosphate + CDP-diacylglycerol => CMP + Phosphatidylglycerophosphate | cytosol | 2.7.8.5 | - | -
Phosphatidylglycerophosphate phosphohydrolase | H2O + Phosphatidylglycerophosphate => Phosphate + H+ + Phosphatidylglycerol | cytosol | 3.1.3.27 | - | -
rxn06081 | CDP-diacylglycerol + Phosphatidylglycerol => CMP + Cardiolipin | cytosol | 2.7.8.- | - | -
cardiolipin synthase | 2 Phosphatidylglycerol <=> Glycerol + Cardiolipin | cytosol | 2.7.8.- | - | -
sn-Glycerol-3-phosphate:NADP+ 2-oxidoreductase | NADPH + H+ + Glycerone-phosphate => NADP + Glycerol-3-phosphate | cytosol | 1.1.1.261, 1.1.1.94 | - | -
sn-Glycero-3-phosphoethanolamine glycerophosphohydrolase | H2O + Glycerophosphoethanolamine => Glycerol-3-phosphate + Aminoethanol | cytosol | 3.1.4.2, 3.1.4.46 | - | -
Phsophatidyl-L-serine carboxy-lyase | H+ + ps_BS => CO2 + Phosphatidylethanolamine | cytosol | 4.1.1.65 | - | -
CDPdiacylglycerol phosphatidylhydrolase | H2O + CDP-diacylglycerol => CMP + 1,2-diacyl-sn-glycerol 3-phosphate | cytosol | 3.6.1.26 | - | -
CTP:phosphatidate cytidyltransferase | CTP + 1,2-diacyl-sn-glycerol 3-phosphate <=> PPi + CDP-diacylglycerol | cytosol | 2.7.7.41 | - | -

Subsystem: Glycerophospholipid metabolism